Biosynthesis of vancomycin group antibiotics in Pseudoalteromonas atlantica (strain T6c / ATCC BAA-1087)
Subsystem of Path2Models BMID000000141720, a genome-scale metabolic model of Pseudoalteromonas atlantica (strain T6c / ATCC BAA-1087). It holds 1 reaction and 2 genes.
The model assigns no subsystems; reactions are grouped by the KEGG pathway of their KEGG reaction, so a group may be only a fragment of its pathway. Arrows are two-way because the pipeline did not curate directions.

1. dTDPglucose 4,6-hydro-lyase, EC 4.2.1.46
   H2O + dTDP-4-dehydro-6-deoxy-alpha-D-glucose <-> dTDP-alpha-D-glucose  (intracellular)
   Genes: Patl_2132 or MetaCyc_GHGT_2167_MONOMER
   KEGG R06513